A KEGG organism pathway
Organism: Lysinibacillus sp. PLM2 (Prokaryotes > Bacteria > Bacilli > Lysinibacillus) (part 5 of 7)
The steps and any description are KEGG's general ones. This genome's genes are matched to them by orthology.

Further reactions
7,8-Dihydroneopterin 3'-triphosphate <=> 6-Pyruvoyltetrahydropterin. 7,8-Dihydroneopterin 3'-triphosphate <=> 6-Pyruvoyltetrahydropterin + Triphosphate (R04286, EC 4.2.3.12). Catalysed by 6-pyruvoyltetrahydropterin/6-carboxytetrahydropterin synthase: MTP04_08600.
(2S)-3-Sulfolactaldehyde <=> (S)-3-Sulfolactate. (2S)-3-Sulfolactaldehyde + NADP+ + H2O <=> (S)-3-Sulfolactate + NADPH + H+ (R11678, EC 1.2.1.97). Catalysed by 3-sulfolactaldehyde dehydrogenase: aldH1 (MTP04_35150).
Ammonia <=> L-Glutamine. ATP + L-Glutamate + Ammonia <=> ADP + Orthophosphate + L-Glutamine (R00253, EC 6.3.1.2). Catalysed by glutamine synthetase: glnA_1 (MTP04_14010), glnA_2 (MTP04_14880).
(2R)-3-Sulfolactate <=> 3-Sulfopyruvate. (2R)-3-Sulfolactate + NAD+ <=> 3-Sulfopyruvate + NADH + H+ (R07136, EC 1.1.1.37). Catalysed by malate dehydrogenase: mdh.
L-Arginine <=> L-Ornithine + Urea. L-Arginine + H2O <=> L-Ornithine + Urea (R00551, EC 3.5.3.1). Catalysed by arginase: MTP04_37420.
D-Mannonate <=> 2-Dehydro-3-deoxy-D-gluconate. D-Mannonate <=> 2-Dehydro-3-deoxy-D-gluconate + H2O (R05606, EC 4.2.1.8). Catalysed by mannonate dehydratase: uxuA (MTP04_04760).
D-glycero-beta-D-manno-Heptose 1,7-bisphosphate <=> D-glycero-beta-D-manno-Heptose 1-phosphate. D-glycero-beta-D-manno-Heptose 1,7-bisphosphate + H2O <=> D-glycero-beta-D-manno-Heptose 1-phosphate + Orthophosphate (R05647, EC 3.1.3.82). Catalysed by D-glycero-D-manno-heptose 1,7-bisphosphate phosphatase: MTP04_05830.
Propanoyl-CoA <=> Propenoyl-CoA. Electron-transferring flavoprotein + Propanoyl-CoA <=> Reduced electron-transferring flavoprotein + Propenoyl-CoA (R04432, EC 1.3.8.1). Catalysed by butyryl-CoA dehydrogenase: MTP04_07210.
3-Oxopropanoate <=> Acetyl-CoA. 3-Oxopropanoate + CoA + NAD+ <=> Acetyl-CoA + CO2 + NADH + H+ (R00705, EC 1.2.1.18, 1.2.1.27). Catalysed by malonate-semialdehyde dehydrogenase (acetylating) / methylmalonate-semialdehyde dehydrogenase: iolA2_1 (MTP04_29600), iolA2_2 (MTP04_36640).
3-Oxopropanoate <=> Acetyl-CoA. 3-Oxopropanoate + CoA + NADP+ <=> Acetyl-CoA + CO2 + NADPH + H+ (R00706, EC 1.2.1.18). Catalysed by malonate-semialdehyde dehydrogenase (acetylating) / methylmalonate-semialdehyde dehydrogenase: iolA2_1, iolA2_2.
O-Phospho-L-homoserine <=> L-Threonine. O-Phospho-L-homoserine + H2O <=> L-Threonine + Orthophosphate (R01466, EC 4.2.3.1). Catalysed by threonine synthase: thrC (MTP04_35750).
Reduced FMN <=> FMN. Reduced FMN + NAD+ <=> FMN + NADH + H+ (R05705, EC 1.5.1.39). Catalysed by FMN reductase [NAD(P)H]: nfrA2 (MTP04_31420).
Acetoacetate <=> (R)-3-Hydroxybutanoate. (R)-3-Hydroxybutanoate + NAD+ <=> Acetoacetate + NADH + H+ (R01361, EC 1.1.1.30). Catalysed by 3-hydroxybutyrate dehydrogenase: MTP04_11000.
(Z)-3-Ureidoacrylate peracid <=> (Z)-3-Peroxyaminoacrylate. (Z)-3-Ureidoacrylate peracid + H2O <=> (Z)-3-Peroxyaminoacrylate + Carbamate (R09947, EC 3.5.1.110). Catalysed by ureidoacrylate peracid hydrolase: rutB (MTP04_04080).
L-Serine <=> Pyruvate. L-Serine <=> Pyruvate + Ammonia (R00220, EC 4.3.1.19). Catalysed by threonine dehydratase: ilvA, eutB, MTP04_23680.
3-Aminopropanal <=> beta-Alanine. 3-Aminopropanal + NAD+ + H2O <=> beta-Alanine + NADH + H+ (R00904, EC 1.2.1.3). Catalysed by aldehyde dehydrogenase (NAD+): MTP04_08020.
Decaprenol phosphate + UDP-N-acetyl-D-glucosamine <=> GlcNAc-pyrophosphoryldecaprenol. UDP-N-acetyl-D-glucosamine + Decaprenol phosphate <=> UMP + GlcNAc-pyrophosphoryldecaprenol (R12075, EC 2.7.8.35). Catalysed by UDP-GlcNAc:undecaprenyl-phosphate/decaprenyl-phosphate GlcNAc-1-phosphate transferase: MTP04_09050.
S-Adenosyl-L-methionine <=> S-Adenosyl-L-homocysteine. S-Adenosyl-L-methionine + DNA cytosine <=> S-Adenosyl-L-homocysteine + 5-Methylcytosine in DNA (R04858, EC 2.1.1.37). Catalysed by DNA (cytosine-5)-methyltransferase 1: MTP04_02460, MTP04_04390, MTP04_33570.
1D-myo-Inositol 3-phosphate <=> myo-Inositol. 1D-myo-Inositol 3-phosphate + H2O <=> myo-Inositol + Orthophosphate (R01187, EC 3.1.3.25). Catalysed by myo-inositol-1(or 4)-monophosphatase: suhB (MTP04_11290).
N4-Acetylaminobutanal <=> 4-Acetamidobutanoate. N4-Acetylaminobutanal + NAD+ + H2O <=> 4-Acetamidobutanoate + NADH + H+ (R05050, EC 1.2.1.3). Catalysed by aldehyde dehydrogenase (NAD+): MTP04_08020.
D-Galactose <=> alpha-D-Galactose (R10619, EC 5.1.3.3). Catalysed by aldose 1-epimerase: MTP04_29760.
1-Acyl-sn-glycerol 3-phosphate <=> Phosphatidate. Phosphatidate + CoA <=> 1-Acyl-sn-glycerol 3-phosphate + Acyl-CoA (R02241, EC 2.3.1.51). Catalysed by 1-acyl-sn-glycerol-3-phosphate acyltransferase: plsC (MTP04_35970).
[Lipoyl-carrier protein E2]-N6-octanoyl-L-lysine <=> Enzyme N6-(dihydrolipoyl)lysine. [Lipoyl-carrier protein E2]-N6-octanoyl-L-lysine + [Fe-S] cluster scaffold protein carrying a [4Fe-4S]2+ cluster + 2 S-Adenosyl-L-methionine + 2 Reduced [2Fe-2S] ferredoxin + 8 H+ <=> Enzyme N6-(dihydrolipoyl)lysine + [Fe-S] cluster scaffold protein + 2 Hydrogen sulfide + 4 Fe2+ + 2 L-Methionine + 2 5'-Deoxyadenosine + 2 Oxidized [2Fe-2S] ferredoxin (R12423, EC 2.8.1.8). Catalysed by lipoyl synthase: lipA.
2,5-Dioxopentanoate <=> 2-Oxoglutarate. 2,5-Dioxopentanoate + NADP+ + H2O <=> 2-Oxoglutarate + NADPH + H+ (R00264, EC 1.2.1.3). Catalysed by aldehyde dehydrogenase (NAD+): MTP04_08020.
Ectoine <=> N(alpha)-Acetyl-L-2,4-diaminobutyrate. Ectoine + H2O <=> N(alpha)-Acetyl-L-2,4-diaminobutyrate (R09800, EC 3.5.4.44). Catalysed by ectoine hydrolase: MTP04_21330.
D-glycero-alpha-D-manno-Heptose 1,7-bisphosphate <=> D-glycero-alpha-D-manno-Heptose 1-phosphate. D-glycero-alpha-D-manno-Heptose 1,7-bisphosphate + H2O <=> D-glycero-alpha-D-manno-Heptose 1-phosphate + Orthophosphate (R09771, EC 3.1.3.83). Catalysed by D-glycero-D-manno-heptose 1,7-bisphosphate phosphatase: MTP04_05830.
Phosphatidate <=> CDP-diacylglycerol. CTP + Phosphatidate <=> Diphosphate + CDP-diacylglycerol (R01799, EC 2.7.7.41). Catalysed by phosphatidate cytidylyltransferase: cdsA (MTP04_13050).
L-Arogenate <=> L-Phenylalanine. L-Arogenate <=> L-Phenylalanine + H2O + CO2 (R00691, EC 4.2.1.51). Catalysed by prephenate dehydratase: pheA.
L-Glutamate 5-semialdehyde <=> L-Glutamate. L-Glutamate 5-semialdehyde + NADP+ + H2O <=> L-Glutamate + NADPH + H+ (R13148, EC 1.2.1.88). Catalysed by 1-pyrroline-5-carboxylate dehydrogenase: pruA (MTP04_20360), rocA (MTP04_28290).
D-Glucose 1-phosphate <=> D-Glucose 6-phosphate (R08639, EC 5.4.2.2). Catalysed by phosphoglucomutase: MTP04_09760.
Hexadecanoic acid <=> Palmitoyl-CoA. ATP + Hexadecanoic acid + CoA <=> AMP + Palmitoyl-CoA + Diphosphate (R01280, EC 6.2.1.3). Catalysed by long-chain-fatty-acid---CoA ligase: lcfA (MTP04_26510), MTP04_30630.
D-Ribose 5-phosphate <=> 5-Phospho-alpha-D-ribose 1-diphosphate. ATP + D-Ribose 5-phosphate <=> AMP + 5-Phospho-alpha-D-ribose 1-diphosphate (R01049, EC 2.7.6.1). Catalysed by ribose-phosphate pyrophosphokinase: prs (MTP04_00580).
D-Ribose 5-phosphate + D-Glyceraldehyde 3-phosphate + L-Glutamine <=> Pyridoxal phosphate. D-Ribose 5-phosphate + D-Glyceraldehyde 3-phosphate + L-Glutamine <=> Pyridoxal phosphate + L-Glutamate + 3 H2O + Orthophosphate (R10089, EC 4.3.3.6). Catalysed by pyridoxal 5'-phosphate synthase pdxS subunit: pdxS (MTP04_16380); pyridoxal 5'-phosphate synthase pdxT subunit: pdxT (MTP04_16390).
2-Oxoadipate <=> Glutaryl-CoA. 2-Oxoadipate + CoA + NAD+ <=> Glutaryl-CoA + CO2 + NADH + H+ (R01933, EC 1.2.1.-). Catalysed by dihydrolipoyl dehydrogenase: pdhD, MTP04_21740; 2-oxoglutarate dehydrogenase E2 component (dihydrolipoamide succinyltransferase): odhB.
Malonyl-[acyl-carrier protein] + Hexadecanoyl-[acp] <=> 3-Oxostearoyl-[acp]. Hexadecanoyl-[acp] + Malonyl-[acyl-carrier protein] <=> 3-Oxostearoyl-[acp] + Acyl-carrier protein + CO2 (R07762, EC 2.3.1.179). Catalysed by 3-oxoacyl-[acyl-carrier-protein] synthase II: MTP04_10170.
3-Oxostearoyl-[acp] <=> (3R)-3-Hydroxyoctadecanoyl-[acyl-carrier protein]. 3-Oxostearoyl-[acp] + NADPH + H+ <=> (3R)-3-Hydroxyoctadecanoyl-[acyl-carrier protein] + NADP+ (R07763, EC 1.1.1.100). Catalysed by 3-oxoacyl-[acyl-carrier protein] reductase: fabG_1, fabG_2, MTP04_18950, fabG_3.
(3R)-3-Hydroxyoctadecanoyl-[acyl-carrier protein] <=> (2E)-Octadecenoyl-[acp]. (3R)-3-Hydroxyoctadecanoyl-[acyl-carrier protein] <=> (2E)-Octadecenoyl-[acp] + H2O (R07764, EC 2.3.1.-, 4.2.1.-). Catalysed by 3-hydroxyacyl-[acyl-carrier-protein] dehydratase: fabZ.
(2E)-Octadecenoyl-[acp] <=> Octadecanoyl-[acyl-carrier protein]. (2E)-Octadecenoyl-[acp] + NADH + H+ <=> Octadecanoyl-[acyl-carrier protein] + NAD+ (R07765, EC 1.3.1.9). Catalysed by enoyl-[acyl-carrier protein] reductase I: fabI.
Octanoic acid <=> [Lipoyl-carrier protein E2]-N6-octanoyl-L-lysine. ATP + Octanoic acid + Lipoyl-carrier protein E2 <=> [Lipoyl-carrier protein E2]-N6-octanoyl-L-lysine + AMP + Diphosphate (R12429, EC 6.3.1.20). Catalysed by lipoate---protein ligase: lplJ (MTP04_04890).
Retinol <=> Retinal. Retinol + NAD+ <=> Retinal + NADH + H+ (R02124, EC 1.1.1.1). Catalysed by alcohol dehydrogenase: MTP04_08010, MTP04_26440; S-(hydroxymethyl)glutathione dehydrogenase / alcohol dehydrogenase: adhB (MTP04_19350).
CoA <=> Acyl-carrier protein. CoA + Apo-[acyl-carrier protein] <=> Adenosine 3',5'-bisphosphate + Acyl-carrier protein (R01625, EC 2.7.8.7). Catalysed by holo-[acyl-carrier protein] synthase: acpS (MTP04_35370).
Acetoacetyl-CoA <=> Acetoacetate. Succinyl-CoA + Acetoacetate <=> Succinate + Acetoacetyl-CoA (R00410, EC 2.8.3.5). Catalysed by 3-oxoacid CoA-transferase subunit A: scoA (MTP04_00140); 3-oxoacid CoA-transferase subunit B: scoB (MTP04_00150).
Acetoacetyl-CoA <=> (S)-3-Hydroxybutanoyl-CoA. (S)-3-Hydroxybutanoyl-CoA + NADP+ <=> Acetoacetyl-CoA + NADPH + H+ (R01976, EC 1.1.1.157). Catalysed by 3-hydroxybutyryl-CoA dehydrogenase: MTP04_04940, hbd.
Propanoyl-CoA <=> 2-Methylacetoacetyl-CoA. Propanoyl-CoA + Acetyl-CoA <=> CoA + 2-Methylacetoacetyl-CoA (R00927, EC 2.3.1.16). Catalysed by acetyl-CoA acyltransferase: MTP04_28940.
Propanoyl-CoA <=> Enzyme N6-(S-propyldihydrolipoyl)lysine. Propanoyl-CoA + Enzyme N6-(dihydrolipoyl)lysine <=> CoA + Enzyme N6-(S-propyldihydrolipoyl)lysine (R10998, EC 2.3.1.168). Catalysed by 2-oxoisovalerate dehydrogenase E2 component (dihydrolipoyl transacylase): MTP04_21710.
Fumarate <=> L-Aspartate. L-Aspartate <=> Fumarate + Ammonia (R00490, EC 4.3.1.1). Catalysed by aspartate ammonia-lyase: MTP04_08030.
L-Glutamate <=> L-Glutamine. L-Glutamine + H2O <=> L-Glutamate + Ammonia (R00256, EC 3.5.1.2, 6.3.5.5). Catalysed by carbamoyl-phosphate synthase large subunit: MTP04_09580, pyrAB; carbamoyl-phosphate synthase small subunit: carA; phosphoribosylformylglycinamidine synthase subunit PurQ / glutaminase: purQ.
2-Oxoglutaramate <=> 2-Oxoglutarate. 2-Oxoglutaramate + H2O <=> 2-Oxoglutarate + Ammonia (R00269, EC 3.5.1.3). Catalysed by omega-amidase: MTP04_06550.
L-Glutamate <=> D-Glutamate (R00260, EC 5.1.1.3). Catalysed by glutamate racemase: murI (MTP04_26340).
2-Oxoglutarate <=> L-Glutamate. 2 L-Glutamate + NADP+ <=> L-Glutamine + 2-Oxoglutarate + NADPH + H+ (R00114, EC 1.4.1.13). Catalysed by glutamate synthase (NADPH) large chain: gltA; glutamate synthase (NADPH) small chain: gltB.
L-Glutamate <=> (S)-1-Pyrroline-5-carboxylate. (S)-1-Pyrroline-5-carboxylate + NAD+ + 2 H2O <=> L-Glutamate + NADH + H+ (R00707, EC 1.2.1.88). Catalysed by 1-pyrroline-5-carboxylate dehydrogenase: pruA, rocA.
2-Oxoglutarate <=> L-Glutamate. L-Glutamate + NAD+ + H2O <=> 2-Oxoglutarate + Ammonia + NADH + H+ (R00243, EC 1.4.1.2). Catalysed by glutamate dehydrogenase: gdhA (MTP04_28280).
Glyoxylate <=> Glycolate. Glycolate + NADP+ <=> Glyoxylate + NADPH + H+ (R00465, EC 1.1.1.79). Catalysed by glyoxylate/hydroxypyruvate/2-ketogluconate reductase: MTP04_26430.
(4R)-4-Hydroxy-2-oxoglutarate <=> L-erythro-4-Hydroxyglutamate. L-erythro-4-Hydroxyglutamate + 2-Oxoglutarate <=> (4R)-4-Hydroxy-2-oxoglutarate + L-Glutamate (R05052, EC 2.6.1.1). Catalysed by aspartate aminotransferase: aspB_1.
L-erythro-4-Hydroxyglutamate <=> L-1-Pyrroline-3-hydroxy-5-carboxylate. L-1-Pyrroline-3-hydroxy-5-carboxylate + NAD+ + 2 H2O <=> L-erythro-4-Hydroxyglutamate + NADH + H+ (R04444, EC 1.2.1.88). Catalysed by 1-pyrroline-5-carboxylate dehydrogenase: pruA, rocA.
L-erythro-4-Hydroxyglutamate <=> L-1-Pyrroline-3-hydroxy-5-carboxylate. L-1-Pyrroline-3-hydroxy-5-carboxylate + NADP+ + 2 H2O <=> L-erythro-4-Hydroxyglutamate + NADPH + H+ (R04445, EC 1.2.1.88). Catalysed by 1-pyrroline-5-carboxylate dehydrogenase: pruA, rocA.
L-erythro-4-Hydroxyglutamate <=> L-4-Hydroxyglutamate semialdehyde. L-erythro-4-Hydroxyglutamate + NADH + H+ <=> L-4-Hydroxyglutamate semialdehyde + NAD+ + H2O (R05051, EC 1.2.1.88). Catalysed by 1-pyrroline-5-carboxylate dehydrogenase: pruA, rocA.
(4R)-4-Hydroxy-2-oxoglutarate <=> L-erythro-4-Hydroxyglutamate. D-Aspartate + (4R)-4-Hydroxy-2-oxoglutarate <=> Oxaloacetate + L-erythro-4-Hydroxyglutamate (R05053, EC 2.6.1.21). Catalysed by D-alanine transaminase: dat (MTP04_27890).
Glyoxylate <=> Glycolate. Glycolate + Acceptor <=> Glyoxylate + Reduced acceptor (R00476, EC 1.1.99.14). Catalysed by glycolate dehydrogenase FAD-linked subunit: glcD; glycolate dehydrogenase iron-sulfur subunit: glcF.
Glycolaldehyde <=> Glycolate. Glycolaldehyde + NAD+ + H2O <=> Glycolate + NADH + H+ (R01333, EC 1.2.1.21). Catalysed by lactaldehyde dehydrogenase / glycolaldehyde dehydrogenase: aldA_2 (MTP04_08070).
Pyridoxine <=> Pyridoxine phosphate. ATP + Pyridoxine <=> ADP + Pyridoxine phosphate (R01909, EC 2.7.1.35). Catalysed by pyridoxine kinase: thiD (MTP04_06810), MTP04_09780, MTP04_33010.
Glycine <=> L-2-Amino-3-oxobutanoic acid. Acetyl-CoA + Glycine <=> CoA + L-2-Amino-3-oxobutanoic acid (R00371, EC 2.3.1.29). Catalysed by glycine C-acetyltransferase: MTP04_06450.
Glycine <=> L-Threonine. L-Threonine <=> Glycine + Acetaldehyde (R00751, EC 4.1.2.48). Catalysed by threonine aldolase: MTP04_25160.
L-Aspartate <=> D-Aspartate (R00491, EC 5.1.1.13). Catalysed by aspartate racemase: MTP04_32330.
Acetate <=> Acetyl adenylate. ATP + Acetate <=> Diphosphate + Acetyl adenylate (R00316, EC 6.2.1.1). Catalysed by acetyl-CoA synthetase: acsA_1, acsA_2.
Acetyl adenylate <=> Acetyl-CoA. Acetyl adenylate + CoA <=> AMP + Acetyl-CoA (R00236, EC 6.2.1.1). Catalysed by acetyl-CoA synthetase: acsA_1, acsA_2.
Acetaldehyde <=> Acetate. Acetaldehyde + NAD+ + H2O <=> Acetate + NADH + H+ (R00710, EC 1.2.1.3). Catalysed by aldehyde dehydrogenase (NAD+): MTP04_08020.
Acetaldehyde <=> Acetate. Acetaldehyde + NADP+ + H2O <=> Acetate + NADPH + H+ (R00711, EC 1.2.1.-). Catalysed by aldehyde dehydrogenase: aldA_1 (MTP04_03990), aldA_3 (MTP04_38330).
Methylphosphonate <=> alpha-D-Ribose 1-methylphosphonate 5-triphosphate. ATP + Methylphosphonate <=> alpha-D-Ribose 1-methylphosphonate 5-triphosphate + Adenine (R10185, EC 2.7.8.37). Catalysed by alpha-D-ribose 1-methylphosphonate 5-triphosphate synthase subunit PhnL: phnL (MTP04_01920); alpha-D-ribose 1-methylphosphonate 5-triphosphate synthase subunit PhnI: phnI (MTP04_01880); alpha-D-ribose 1-methylphosphonate 5-triphosphate synthase subunit PhnH: phnH (MTP04_01870); alpha-D-ribose 1-methylphosphonate 5-triphosphate synthase subunit PhnG: phnG (MTP04_01860).
alpha-D-Ribose 1-methylphosphonate 5-triphosphate <=> alpha-D-Ribose 1-methylphosphonate 5-phosphate. alpha-D-Ribose 1-methylphosphonate 5-triphosphate + H2O <=> alpha-D-Ribose 1-methylphosphonate 5-phosphate + Diphosphate (R10186, EC 3.6.1.63). Catalysed by alpha-D-ribose 1-methylphosphonate 5-triphosphate diphosphatase: phnM (MTP04_01910).
alpha-D-Ribose 1-methylphosphonate 5-phosphate <=> alpha-D-Ribose 1,2-cyclic phosphate 5-phosphate. alpha-D-Ribose 1-methylphosphonate 5-phosphate + S-Adenosyl-L-methionine + Reduced acceptor <=> alpha-D-Ribose 1,2-cyclic phosphate 5-phosphate + Methane + L-Methionine + 5'-Deoxyadenosine + Acceptor (R10204, EC 4.7.1.1). Catalysed by alpha-D-ribose 1-methylphosphonate 5-phosphate C-P lyase: phnJ (MTP04_01890).
Methylglyoxal <=> Pyruvate. Methylglyoxal + NAD+ + H2O <=> Pyruvate + NADH + H+ (R00203, EC 1.2.1.22). Catalysed by lactaldehyde dehydrogenase / glycolaldehyde dehydrogenase: aldA_2.
Pyruvate <=> (R)-Lactate. (R)-Lactate + 2 Ferricytochrome c <=> Pyruvate + 2 Ferrocytochrome c + 2 H+ (R00197, EC 1.1.2.4). Catalysed by D-lactate dehydrogenase (cytochrome): MTP04_26720, MTP04_29080.
Acetyl phosphate <=> Acetate. Acetyl phosphate + H2O <=> Acetate + Orthophosphate (R00317, EC 3.6.1.7). Catalysed by acylphosphatase: MTP04_17260.
Pyruvate <=> L-Cysteine. L-Cysteine + H2O <=> Hydrogen sulfide + Pyruvate + Ammonia (R00782, EC 4.4.1.1, 4.4.1.13). Catalysed by cystathionine gamma-lyase: mdeA; cysteine-S-conjugate beta-lyase: patB.
L-Cystine <=> Thiocysteine. L-Cystine + H2O <=> Pyruvate + Ammonia + Thiocysteine (R02408, EC 4.4.1.1, 4.4.1.13). Catalysed by cystathionine gamma-lyase: mdeA; cysteine-S-conjugate beta-lyase: patB.
L-Cysteate <=> 3-Sulfopyruvate. L-Cysteate + 2-Oxoglutarate <=> 3-Sulfopyruvate + L-Glutamate (R02433, EC 2.6.1.1). Catalysed by aspartate aminotransferase: aspB_1.
Pyruvate <=> D-Alanine. D-Alanine + 2-Oxoglutarate <=> Pyruvate + D-Glutamate (R01148, EC 2.6.1.21). Catalysed by D-alanine transaminase: dat.
D-Alanine <=> D-Alanyl-D-alanine. ATP + 2 D-Alanine <=> ADP + Orthophosphate + D-Alanyl-D-alanine (R01150, EC 6.3.2.4). Catalysed by D-alanine-D-alanine ligase: ddl (MTP04_35440).
Pyruvate <=> D-Alanine. D-Amino acid + Pyruvate <=> 2-Oxo acid + D-Alanine (R01344, EC 2.6.1.21). Catalysed by D-alanine transaminase: dat.
Pyruvate <=> Mercaptopyruvate. Mercaptopyruvate + Thioredoxin <=> Hydrogen sulfide + Pyruvate + Thioredoxin disulfide (R03105, EC 2.8.1.2). Catalysed by thiosulfate/3-mercaptopyruvate sulfurtransferase: MTP04_15710.
3-Sulfinylpyruvate <=> 3-Sulfino-L-alanine. 3-Sulfino-L-alanine + 2-Oxoglutarate <=> 3-Sulfinylpyruvate + L-Glutamate (R02619, EC 2.6.1.1). Catalysed by aspartate aminotransferase: aspB_1.
L-Cysteine + [Enzyme]-cysteine <=> [Enzyme]-S-sulfanylcysteine. [Enzyme]-cysteine + L-Cysteine <=> [Enzyme]-S-sulfanylcysteine + L-Alanine (R07460, EC 2.8.1.7). Catalysed by cysteine desulfurase: MTP04_25270, MTP04_27360.
Mercaptopyruvate <=> L-Cysteine. L-Cysteine + 2-Oxoglutarate <=> Mercaptopyruvate + Glutamate (R00896, EC 2.6.1.1). Catalysed by aspartate aminotransferase: aspB_1.
Phosphoenolpyruvate <=> Pyruvate. Nucleoside triphosphate + Pyruvate <=> NDP + Phosphoenolpyruvate (R02320, EC 2.7.1.40). Catalysed by pyruvate kinase: pyk.
L-Threonine O-3-phosphate <=> D-1-Aminopropan-2-ol O-phosphate. L-Threonine O-3-phosphate <=> D-1-Aminopropan-2-ol O-phosphate + CO2 (R06530, EC 4.1.1.81). Catalysed by threonine-phosphate decarboxylase: cobD (MTP04_13970).
2-Oxoglutarate <=> Succinyl-CoA. 2-Oxoglutarate + CoA + NAD+ <=> Succinyl-CoA + CO2 + NADH + H+ (R08549, EC 1.2.1.105). Catalysed by 2-oxoglutarate dehydrogenase E1 component: odhA; dihydrolipoyl dehydrogenase: pdhD, MTP04_21740; 2-oxoglutarate dehydrogenase E2 component (dihydrolipoamide succinyltransferase): odhB.
D-Glutamate <=> D-Glutamine. D-Glutamine + H2O <=> D-Glutamate + Ammonia (R01579, EC 3.5.1.2). Catalysed by phosphoribosylformylglycinamidine synthase subunit PurQ / glutaminase: purQ.
trans,trans-Farnesyl diphosphate <=> Squalene. 2 trans,trans-Farnesyl diphosphate + NADPH + H+ <=> Squalene + 2 Diphosphate + NADP+ (R06223, EC 2.5.1.21). Catalysed by farnesyl-diphosphate farnesyltransferase: MTP04_15780.
5'-Methylthioadenosine <=> 5'-S-Methyl-5'-thioinosine. 5'-Methylthioadenosine + H2O <=> 5'-S-Methyl-5'-thioinosine + Ammonia (R09660, EC 3.5.4.31). Catalysed by 5-methylthioadenosine/S-adenosylhomocysteine deaminase: MTP04_10730.
Succinate semialdehyde <=> 2,4-Dihydroxyhept-2-enedioate. Succinate semialdehyde + Pyruvate <=> 2,4-Dihydroxyhept-2-enedioate (R01647, EC 4.1.2.52). Catalysed by 4-hydroxy-2-oxoheptanedioate aldolase: hpcH (MTP04_32890).
2-Hydroxy-6-oxoocta-2,4,7-trienoate <=> 3-Vinylcatechol. 3-Vinylcatechol + Oxygen <=> 2-Hydroxy-6-oxoocta-2,4,7-trienoate (R05404, EC 1.13.11.2). Catalysed by catechol 2,3-dioxygenase: catE.
2-Methylpropanoyl-CoA <=> 2-Methylprop-2-enoyl-CoA. 2-Methylpropanoyl-CoA + Acceptor <=> 2-Methylprop-2-enoyl-CoA + Reduced acceptor (R02661, EC 1.3.8.1). Catalysed by butyryl-CoA dehydrogenase: MTP04_07210.
(S)-3-Hydroxyisobutyrate <=> (S)-Methylmalonate semialdehyde. (S)-3-Hydroxyisobutyrate + NAD+ <=> (S)-Methylmalonate semialdehyde + NADH + H+ (R05066, EC 1.1.1.31). Catalysed by 3-hydroxyisobutyrate dehydrogenase: MTP04_10890.
(S)-Methylmalonate semialdehyde <=> Propanoyl-CoA. (S)-Methylmalonate semialdehyde + CoA + NAD+ <=> Propanoyl-CoA + CO2 + NADH + H+ (R00935, EC 1.2.1.27). Catalysed by malonate-semialdehyde dehydrogenase (acetylating) / methylmalonate-semialdehyde dehydrogenase: iolA2_1, iolA2_2.
(S)-Methylmalonate semialdehyde <=> Methylmalonate. (S)-Methylmalonate semialdehyde + NAD+ + H2O <=> Methylmalonate + NADH + H+ (R03869, EC 1.2.1.3). Catalysed by aldehyde dehydrogenase (NAD+): MTP04_08020.
2-Methylpropanoyl-CoA <=> [Dihydrolipoyllysine-residue (2-methylpropanoyl)transferase] S-(2-methylpropanoyl)dihydrolipoyllysine. 2-Methylpropanoyl-CoA + Enzyme N6-(dihydrolipoyl)lysine <=> CoA + [Dihydrolipoyllysine-residue (2-methylpropanoyl)transferase] S-(2-methylpropanoyl)dihydrolipoyllysine (R02662, EC 2.3.1.168). Catalysed by 2-oxoisovalerate dehydrogenase E2 component (dihydrolipoyl transacylase): MTP04_21710.
D-Phenylalanine <=> Phenylpyruvate. D-Phenylalanine + 2-Oxoglutarate <=> Phenylpyruvate + D-Glutamate (R01582, EC 2.6.1.21). Catalysed by D-alanine transaminase: dat.
2-Phenylacetamide <=> Phenylacetic acid. 2-Phenylacetamide + H2O <=> Phenylacetic acid + Ammonia (R02540, EC 3.5.1.4). Catalysed by amidase: MTP04_03580.
4-Hydroxyphenylacetate <=> 3,4-Dihydroxyphenylacetate. 4-Hydroxyphenylacetate + Oxygen + NADH + H+ <=> 3,4-Dihydroxyphenylacetate + NAD+ + H2O (R02698, EC 1.14.14.9). Catalysed by FAD reductase [NAD(P)H]: MTP04_05370, MTP04_06180.
Mandelonitrile <=> Prunasin. Prunasin + H2O <=> Mandelonitrile + D-Glucose (R02558, EC 3.2.1.21). Catalysed by beta-glucosidase: MTP04_26130.
Prunasin <=> Amygdalin. Prunasin + D-Glucose <=> Amygdalin + H2O (R02985, EC 3.2.1.21). Catalysed by beta-glucosidase: MTP04_26130.
Quercetin <=> Isoquercitrin. Isoquercitrin + H2O <=> Quercetin + beta-D-Glucose (R13065, EC 3.2.1.21). Catalysed by beta-glucosidase: MTP04_26130.
4-Hydroxy-3-methoxy-benzaldehyde <=> Vanillate. 4-Hydroxy-3-methoxy-benzaldehyde + NAD+ + H2O <=> Vanillate + NADH + H+ (R05699, EC 1.2.1.67). Catalysed by vanillin dehydrogenase: yfmT (MTP04_10700).
Itaconate <=> Itaconyl-CoA. ATP + Itaconate + CoA <=> ADP + Orthophosphate + Itaconyl-CoA (R02404, EC 6.2.1.5). Catalysed by succinyl-CoA synthetase alpha subunit: sucD; succinyl-CoA synthetase beta subunit: sucC.
Glycerone phosphate <=> Methylglyoxal. Glycerone phosphate <=> Methylglyoxal + Orthophosphate (R01016, EC 4.2.3.3). Catalysed by methylglyoxal synthase: mgsA (MTP04_15390).
2-Deoxy-5-keto-D-gluconic acid 6-phosphate <=> 2-Deoxy-5-keto-D-gluconic acid. 2-Deoxy-5-keto-D-gluconic acid + ATP <=> 2-Deoxy-5-keto-D-gluconic acid 6-phosphate + ADP (R05661, EC 2.7.1.92). Catalysed by 5-dehydro-2-deoxygluconokinase: iolC (MTP04_29610).
GTP <=> Guanosine 3'-diphosphate 5'-triphosphate. ATP + GTP <=> AMP + Guanosine 3'-diphosphate 5'-triphosphate (R00429, EC 2.7.6.5). Catalysed by GTP diphosphokinase / guanosine-3',5'-bis(diphosphate) 3'-diphosphatase: relA (MTP04_25370); GTP pyrophosphokinase: MTP04_10290.
Guanosine 3'-diphosphate 5'-triphosphate <=> Guanosine 3',5'-bis(diphosphate). Guanosine 3'-diphosphate 5'-triphosphate + H2O <=> Guanosine 3',5'-bis(diphosphate) + Orthophosphate (R03409, EC 3.6.1.11, 3.6.1.40). Catalysed by exopolyphosphatase / guanosine-5'-triphosphate,3'-diphosphate pyrophosphatase: MTP04_10920.
Guanosine 3',5'-bis(diphosphate) <=> GDP. Guanosine 3',5'-bis(diphosphate) + H2O <=> GDP + Diphosphate (R00336, EC 3.1.7.2). Catalysed by GTP diphosphokinase / guanosine-3',5'-bis(diphosphate) 3'-diphosphatase: relA.
GDP <=> GTP. GTP + Pyruvate <=> GDP + Phosphoenolpyruvate (R00430, EC 2.7.1.40). Catalysed by pyruvate kinase: pyk.
3',5'-Cyclic GMP <=> GMP. 3',5'-Cyclic GMP + H2O <=> GMP (R01234, EC 3.1.4.17). Catalysed by 3',5'-cyclic-nucleotide phosphodiesterase: nrnB (MTP04_32760).
Guanine <=> GMP. GMP + Diphosphate <=> Guanine + 5-Phospho-alpha-D-ribose 1-diphosphate (R01229, EC 2.4.2.22, 2.4.2.8). Catalysed by hypoxanthine phosphoribosyltransferase: hprT (MTP04_00740); xanthine phosphoribosyltransferase: xpt (MTP04_01240).
Xanthine <=> Xanthosine 5'-phosphate. Xanthosine 5'-phosphate + Diphosphate <=> Xanthine + 5-Phospho-alpha-D-ribose 1-diphosphate (R02142, EC 2.4.2.22, 2.4.2.8). Catalysed by hypoxanthine phosphoribosyltransferase: hprT; xanthine phosphoribosyltransferase: xpt.
Xanthosine <=> Xanthine. Xanthosine + Orthophosphate <=> Xanthine + alpha-D-Ribose 1-phosphate (R02297, EC 2.4.2.1). Catalysed by purine-nucleoside phosphorylase: deoD.
dGTP <=> dGMP. dGTP + H2O <=> dGMP + Diphosphate (R01855, EC 3.6.1.-). Catalysed by XTP/dITP diphosphohydrolase: MTP04_26320.
Deoxyguanosine <=> dGMP. ATP + Deoxyguanosine <=> ADP + dGMP (R01967, EC 2.7.1.113). Catalysed by deoxyguanosine kinase: MTP04_00180.
Deoxyguanosine <=> Guanine. Deoxyguanosine + Orthophosphate <=> Guanine + 2-Deoxy-D-ribose 1-phosphate (R01969, EC 2.4.2.1). Catalysed by purine-nucleoside phosphorylase: deoD.
Dihydrofolate <=> Folate. Dihydrofolate + NAD+ <=> Folate + NADH + H+ (R02235, EC 1.5.1.3). Catalysed by dihydrofolate reductase: dfrA.
Folate <=> Tetrahydrofolate. Tetrahydrofolate + 2 NAD+ <=> Folate + 2 NADH + 2 H+ (R00937, EC 1.5.1.3). Catalysed by dihydrofolate reductase: dfrA.
Tetrahydrofolate <=> 10-Formyltetrahydrofolate. 10-Formyltetrahydrofolate + H2O <=> Formate + Tetrahydrofolate (R00944, EC 3.5.1.10). Catalysed by formyltetrahydrofolate deformylase: purU (MTP04_20630).
Folinic acid <=> 5,10-Methenyltetrahydrofolate. ATP + Folinic acid + H+ <=> ADP + Orthophosphate + 5,10-Methenyltetrahydrofolate (R02301, EC 6.3.3.2). Catalysed by 5-formyltetrahydrofolate cyclo-ligase: MTP04_22960.
Tetrahydrofolate <=> 10-Formyltetrahydrofolate. L-Methionyl-tRNA + 10-Formyltetrahydrofolate <=> Tetrahydrofolate + N-Formylmethionyl-tRNA (R03940, EC 2.1.2.9). Catalysed by methionyl-tRNA formyltransferase: fmt (MTP04_12210).
Tetrahydrofolate <=> 5,10-Methenyltetrahydrofolate. 5'-Phosphoribosylglycinamide + 5,10-Methenyltetrahydrofolate + H2O <=> 5'-Phosphoribosyl-N-formylglycinamide + Tetrahydrofolate (R04326, EC 2.1.2.2). Catalysed by phosphoribosylglycinamide formyltransferase 1: purN.
Folate <=> Tetrahydrofolate. Tetrahydrofolate + 2 NADP+ <=> Folate + 2 NADPH + 2 H+ (R00940, EC 1.5.1.3). Catalysed by dihydrofolate reductase: dfrA.
Dihydrofolate <=> Folate. Dihydrofolate + NADP+ <=> Folate + NADPH + H+ (R02236, EC 1.5.1.3). Catalysed by dihydrofolate reductase: dfrA.
L-Methionine <=> Methanethiol. O-Acetyl-L-homoserine + Methanethiol <=> L-Methionine + Acetate (R00651, EC 2.5.1.49). Catalysed by O-acetylhomoserine (thiol)-lyase: MTP04_02090.
Thiosulfate <=> Sulfite. Thiosulfate + Cyanide ion <=> Sulfite + Thiocyanate (R01931, EC 2.8.1.1). Catalysed by thiosulfate/3-mercaptopyruvate sulfurtransferase: MTP04_15710.
Adenosine <=> Adenine. Adenosine + Orthophosphate <=> Adenine + alpha-D-Ribose 1-phosphate (R01561, EC 2.4.2.1). Catalysed by purine-nucleoside phosphorylase: deoD; purine-nucleoside/S-methyl-5'-thioadenosine phosphorylase / adenosine deaminase: ylmD.
AMP <=> Adenine. AMP + Diphosphate <=> Adenine + 5-Phospho-alpha-D-ribose 1-diphosphate (R00190, EC 2.4.2.7). Catalysed by adenine phosphoribosyltransferase: apt (MTP04_25380).
3',5'-Cyclic AMP <=> AMP. 3',5'-Cyclic AMP + H2O <=> AMP (R00191, EC 3.1.4.17). Catalysed by 3',5'-cyclic-nucleotide phosphodiesterase: nrnB.
dATP <=> dADP. dATP + Pyruvate <=> dADP + Phosphoenolpyruvate (R01138, EC 2.7.1.40). Catalysed by pyruvate kinase: pyk.
dADP <=> dAMP. ATP + dAMP <=> ADP + dADP (R01547, EC 2.7.4.3). Catalysed by adenylate kinase: adk.
Deoxyadenosine <=> Adenine. Deoxyadenosine + Orthophosphate <=> Adenine + 2-Deoxy-D-ribose 1-phosphate (R02557, EC 2.4.2.1). Catalysed by purine-nucleoside phosphorylase: deoD.
dAMP <=> Deoxyadenosine. ATP + Deoxyadenosine <=> ADP + dAMP (R02089, EC 2.7.1.76). Catalysed by deoxyadenosine/deoxycytidine kinase: dck (MTP04_00190).
Methanesulfonic acid <=> Sulfite. Methanesulfonic acid + Reduced FMN + Oxygen <=> FMN + Sulfite + H2O + Formaldehyde (R10206, EC 1.14.14.34, 1.14.14.5). Catalysed by FMN reductase: MTP04_20960, MTP04_32630.
L-Methionine <=> L-Methionine S-oxide. L-Methionine + Thioredoxin disulfide + H2O <=> L-Methionine S-oxide + Thioredoxin (R02025, EC 1.8.4.14). Catalysed by L-methionine (R)-S-oxide reductase: MTP04_27390.

This pathway is Metabolic pathways - Lysinibacillus sp. PLM2.
KEGG pathway lyp01100
